Pseudomonas_aeruginosa_BLD16_1_SEED_model (liaochen1988/Source_code_for_Pseudomonas_Metabolomics_Paper): Taurine and hypotaurine metabolism
Organism: Pseudomonas aeruginosa
5 reactions and 7 genes.
The model file names no subsystems; reactions are grouped by the subsystem or pathway that their identifiers have in BiGG, VMH, KEGG or MetaCyc, so a group may be only a fragment of its pathway.

reaction | equation | compartment | EC | gene rule | PMID
rxn00225_c0: ATP:acetate phosphotransferase | ATP + Acetate <=> ADP + Acetylphosphate | cytosol_0 | 2.7.2.1, 2.7.2.15 | fig|287.6642.peg.4936 or fig|287.6642.peg.2361 | -
rxn00173_c0: acetyl CoA phosphate acetyltransferase | Phosphate + Acetyl-CoA <=> CoA + Acetylphosphate | cytosol_0 | 2.3.1.8 | fig|287.6642.peg.4937 | -
rxn03923_c0: acetyl phosphate sulfite S acetyltransferase acyl phosphate hydrolysing 2 oxoethyl forming | Phosphate + Sulfoacetaldehyde <=> Sulfite + Acetylphosphate | cytosol_0 | 2.3.3.15 | fig|287.6642.peg.4977 | -
rxn14301_c0: L-arginine:taurine amidinotransferase | L-Arginine + Taurine <=> Ornithine + Taurocyamine | cytosol_0 | 2.1.4.1 | fig|287.6642.peg.2499 | -
rxn03630_c0: Taurine, 2-oxoglutarate:O2 oxidoreductase (sulfite-forming) | O2 + 2-Oxoglutarate + Taurine => CO2 + Succinate + Sulfite + Aminoacetaldehyde | cytosol_0 | 1.14.11.17 | fig|287.6642.peg.1109 or fig|287.6642.peg.3238 | -